One subsystem of AGORA2 Escherichia coli KTE161, a genome-scale metabolic model of Escherichia coli KTE161, version 2.01: 184 reactions and 3 genes.

reaction | equation | compartment | EC | gene rule | PMID
1-hydroxy S-ibuprofen beta-glucuronidase | 1-hydroxy S-ibuprofen-glucuronide + H2O → 1-hydroxy S-ibuprofen + D-glucuronate + H+ | cytosol | - | 1182733.3.3920_56.peg | -
1-OH-midazolam-glucuronide beta-glucuronidase | 1-OH-midazolam-glucuronide + H2O → 1-OH-midazolam + D-glucuronate | cytosol | - | 1182733.3.3920_56.peg | -
2-hydroxy-atorvastatin-acyl-glucuronide beta-glucuronidase | 2-hydroxy-atorvastatin-acyl-glucuronide + H2O → 2-hydroxy-atorvastatin-acid / ortho-hydroxy-atorvastatin acid + D-glucuronate + H+ | cytosol | - | 1182733.3.3920_56.peg | -
2-hydroxy-atorvastatin-lactone-glucuronide beta-glucuronidase | 2-hydroxy-atorvastatin-lactone-glucuronide + H2O → 2-hydroxy-atorvastatin-lactone / ortho-hydroxy-atorvastatin lactone + D-glucuronate | cytosol | - | 1182733.3.3920_56.peg | -
2-hydroxy-S-ibuprofen beta-glucuronidase | 2-hydroxy S-ibuprofen-glucuronide + H2O → 2-hydroxy-S-ibuprofen + D-glucuronate + H+ | cytosol | - | 1182733.3.3920_56.peg | -
2-Hydroxy Carbamazepine Glucuronide beta-glucuronidase | 2-Hydroxy Carbamazepine Glucuronide + H2O → 2-Hydroxycarbamazepine + D-glucuronate | cytosol | - | 1182733.3.3920_56.peg | -
2-Hydroxymetronidazole Glucuronide beta-glucuronidase | 2-Hydroxymetronidazole Glucuronide + H2O → 2-Hydroxymetronidazole + D-glucuronate | cytosol | - | 1182733.3.3920_56.peg | -
3-hydroxy S-ibuprofen beta-glucuronidase | 3-hydroxy S-ibuprofen-glucuronide + H2O → 3-hydroxy S-ibuprofen + D-glucuronate + H+ | cytosol | - | 1182733.3.3920_56.peg | -
3-Hydroxy Carbamazepine Glucuronide beta-glucuronidase | 3-Hydroxy Carbamazepine Glucuronide + H2O → 3-Hydroxycarbamazepine + D-glucuronate | cytosol | - | 1182733.3.3920_56.peg | -
3-Hydroxydesloratadine Glucuronide beta-glucuronidase | 3-Hydroxydesloratadine Glucuronide + H2O → 3-Hydroxydesloratadine + D-glucuronate | cytosol | - | 1182733.3.3920_56.peg | -
3-Hydroxy N-Desethylamiodarone Glucuronide (3-Hydroxy_MDEA_Glc) (M15) beta-glucuronidase | 3-Hydroxy N-Desethylamiodarone Glucuronide (3-Hydroxy_MDEA_Glc) (M15) + H2O → 3-Hydroxy N-Desethylamiodarone (3-Hydroxy_MDEA) (M8) + D-glucuronate | cytosol | - | 1182733.3.3920_56.peg | -
3-Hydroxymorphinan O-Glucuronide beta-glucuronidase | 3-Hydroxymorphinan O-Glucuronide + H2O → 3-Hydroxymorphinan + D-glucuronate | cytosol | - | 1182733.3.3920_56.peg | -
4-Dehydroxytempol 1-O-Glucuronide beta-glucuronidase | 4-Dehydroxytempol 1-O-Glucuronide + H2O → 4-Dehydroxytempol + D-glucuronate + H+ | cytosol | - | 1182733.3.3920_56.peg | -
4-OH-midazolam-glucuronide beta-glucuronidase | 4-OH-midazolam-glucuronide + H2O → 4-OH-midazolam + D-glucuronate | cytosol | - | 1182733.3.3920_56.peg | -
4-Hydroxydiclofenac Glucuronide beta-glucuronidase | 4-Hydroxydiclofenac Glucuronide + H2O → 4-Hydroxydiclofenac + D-glucuronate + H+ | cytosol | - | 1182733.3.3920_56.peg | -
4-Hydroxybenzyl Ketoprofen Glucuronide beta-glucuronidase | 4-Hydroxybenzyl Ketoprofen Glucuronide + H2O → 4-Hydroxybenzyl Ketoprofen + D-glucuronate + H+ | cytosol | - | 1182733.3.3920_56.peg | -
4-Hydroxy Levamisole Glucuronide beta-glucuronidase | 4-Hydroxy Levamisole Glucuronide + H2O → 4-Hydroxy Levamisole (M1) + D-glucuronate | cytosol | - | 1182733.3.3920_56.peg | -
4-Hydroxymethamphetamine Glucuronide beta-glucuronidase | 4-Hydroxymethamphetamine Glucuronide + H2O → 4-Hydroxymethamphetamine + D-glucuronate + H+ | cytosol | - | 1182733.3.3920_56.peg | -
4-Hydroxypropranolol Glucuronide beta-glucuronidase | 4-Hydroxypropranolol Glucuronide + H2O → 4-Hydroxypropanolol + D-glucuronate | cytosol | - | 1182733.3.3920_56.peg | -
4-Hydroxy Triazolam Glucuronide beta-glucuronidase | 4-Hydroxy Triazolam Glucuronide + H2O → 4-Hydroxytriazolam + D-glucuronate | cytosol | - | 1182733.3.3920_56.peg | -
4-Hydroxyvoriconazole Glucuronide beta-glucuronidase | 4-Hydroxyvoriconazole Glucuronide + H2O → 4-Hydroxyvoriconazole + D-glucuronate + H+ | cytosol | - | 1182733.3.3920_56.peg | -
5-hydroxy-fluvastatin-glucuronide beta-glucuronidase | 5-hydroxy-fluvastatin-glucuronide + H2O → 5-hydroxy-fluvastatin + D-glucuronate | cytosol | - | 1182733.3.3920_56.peg | -
5-Hydroxy-Sulfapyridine-O-Glucuronide beta-glucuronidase | 5-Hydroxy-Sulfapyridine-O-Glucuronide + H2O → 5-Hydroxy-Sulfapyridine + D-glucuronate + H+ | cytosol | - | 1182733.3.3920_56.peg | -
6-beta-OH-gliclazide-glucuronide beta-glucuronidase | 6-beta-OH-gliclazide-glucuronide + H2O → 6-beta-OH-gliclazide + D-glucuronate | cytosol | - | 1182733.3.3920_56.peg | -
6-hydroxy-fluvastatin-glucuronide beta-glucuronidase | 6-hydroxy-fluvastatin-glucuronide + H2O → 6-hydroxy-fluvastatin + D-glucuronate | cytosol | - | 1182733.3.3920_56.peg | -
7-beta-OH-gliclazide beta-glucuronidase | 7-beta-OH-gliclazide-glucuronide + H2O → 7-beta-OH-gliclazide + D-glucuronate | cytosol | - | 1182733.3.3920_56.peg | -
7-hydroxy-Efavirenz Glucuronide beta-glucuronidase | 7-hydroxy-Efavirenz Glucuronide + H2O → 7-hydroxy-Efavirenz + D-glucuronate + H+ | cytosol | - | 1182733.3.3920_56.peg | -
8 14-Dihydroxyefavirenz Glucuronide beta-glucuronidase | 8,14-Dihydroxyefavirenz Glucuronide + H2O → 8,14-Dihydroxyefavirenz + D-glucuronate + H+ | cytosol | - | 1182733.3.3920_56.peg | -
8-hydroxy-Efavirenz Glucuronide beta-glucuronidase | 8-hydroxy-Efavirenz Glucuronide + H2O → 8-hydroxy-Efavirenz + D-glucuronate + H+ | cytosol | - | 1182733.3.3920_56.peg | -
5-aminosalicylic acid acetylation | 5-Aminosalicylic Acid (Mesalamine) + Acetyl-CoA → N-Acetyl-5-Aminosalicylic Acid + CoA | cytosol | - | 1182733.3.3756_48.peg | -
Acetaminophen glucuronide beta-glucuronidase | Acetaminophen glucuronide + H2O → acetaminophen/ paracetamol + D-glucuronate | cytosol | - | 1182733.3.3920_56.peg | -
Acetaminophen Glucuronide beta-glucuronidase | Acetaminophen Glucuronide + H2O → acetaminophen/ paracetamol + D-glucuronate | cytosol | - | 1182733.3.3920_56.peg | -
Acetyl 4-Aminobenzoylglycine Glucuronide beta-glucuronidase | Acetyl 4-Aminobenzoylglycine Glucuronide + H2O → Acetyl 4-Aminobenzoylglycine + D-glucuronate | cytosol | - | 1182733.3.3920_56.peg | -
Glycerone Phosphate Phosphohydrolase (Fostamatinib), periplasmatic | O2 [periplasm] + R788 (Fostamatinib) [periplasm] → CO2 [periplasm] + H+ [cytosol] + phosphate [cytosol] + R406 [periplasm] | several | - | - | -
4-Hydroxyalprazolam Glucuronide beta-glucuronidase | 4-Hydroxyalprazolam Glucuronide + H2O → 4-Hydroxyalprazolam + D-glucuronate | cytosol | - | 1182733.3.3920_56.peg | -
Alpha-Hydroxyalprazolam Glucuronide beta-glucuronidase | Alpha-Hydroxyalprazolam Glucuronide + H2O → Alpha-Hydroxyalprazolam + D-glucuronate | cytosol | - | 1182733.3.3920_56.peg | -
Desmethylalfentanil Glucuronide (AM14 Glucuronide) beta-glucuronidase | Desmethylalfentanil Glucuronide (AM14 Glucuronide) + H2O → Desmethylalfentanil (AM14) + D-glucuronate + H+ | cytosol | - | 1182733.3.3920_56.peg | -
AM1c-glucuronide (cyclosporine) beta-glucuronidase | AM1c-glucuronide (cyclosporine) + H2O → AM1c (cyclosporine) + D-glucuronate | cytosol | - | 1182733.3.3920_56.peg | -
N-(4-Hydroxyphenyl)Propanamide Glucuronide (AM5 Glucuronide) beta-glucuronidase | N-(4-Hydroxyphenyl)Propanamide Glucuronide (AM5 Glucuronide) + H2O → N-(4-Hydroxyphenyl)Propanamide (AM5) + D-glucuronate + H+ | cytosol | - | 1182733.3.3920_56.peg | -
Desmethylnoralfentanil Glucuronide (AM6 Glucuronide) beta-glucuronidase | Desmethylnoralfentanil Glucuronide (AM6 Glucuronide) + H2O → Desmethylnoralfentanil (AM6) + D-glucuronate + H+ | cytosol | - | 1182733.3.3920_56.peg | -
Carboxylamiodarone Glucuronide (M19) beta-glucuronidase | Carboxylamiodarone Glucuronide (M19) + H2O → Carboxylamiodarone (M12) + D-glucuronate + H+ | cytosol | - | 1182733.3.3920_56.peg | -
Amiodarone Glucuronide (M16) beta-glucuronidase | Amiodarone Glucuronide (M16) + H2O → Amiodarone + D-glucuronate + H+ | cytosol | - | 1182733.3.3920_56.peg | -
Amantadine M6 Glucuronide beta-glucuronidase | Amantadine M6 Glucuronide + H2O → Oxidation Product Of M3 M6 + D-glucuronate | cytosol | - | 1182733.3.3920_56.peg | -
4-Aminobenzoylglycine Glucuronide beta-glucuronidase | 4-Aminobenzoylglycine Glucuronide + H2O → 4-Aminobenzoylglycine + D-glucuronate | cytosol | - | 1182733.3.3920_56.peg | -
atorvastatin-acyl-glucuronide / G2 beta-glucuronidase | atorvastatin-acyl-glucuronide / G2 → atorvastatin-lactone + D-glucuronate | cytosol | - | 1182733.3.3920_56.peg | -
atorvastatin-ether-glucuronide -G1 beta-glucuronidase | atorvastatin-ether-glucuronide -G1 + 2 H2O → atorvastatin-acid + 2 D-glucuronate | cytosol | - | 1182733.3.3920_56.peg | -
atorvastatin-lactone-ether-glucuronide / G3 beta-glucuronidase | atorvastatin-lactone-ether-glucuronide / G3 + H2O → atorvastatin-lactone + D-glucuronate | cytosol | - | 1182733.3.3920_56.peg | -
Bis-(P-Hydroxy-Phenyl)-Pyridyl-2-Methane Glucuronide beta-glucuronidase | Bis-(P-Hydroxy-Phenyl)-Pyridyl-2-Methane Glucuronide + H2O → (Bis-(P-Hydroxyphenyl)-Pyridyl-2-Methane + D-glucuronate + H+ | cytosol | - | 1182733.3.3920_56.peg | -
BILR M10 beta-glucuronidase | BILR M10 + H2O → BILR 355 + D-glucuronate + H+ | cytosol | - | 1182733.3.3920_56.peg | -
BILR M12 beta-glucuronidase | BILR M12 + H2O → BILR M7 + D-glucuronate + H+ | cytosol | - | 1182733.3.3920_56.peg | -
BILR M15 beta-glucuronidase | BILR M15 + H2O → BILR M14 + D-glucuronate + H+ | cytosol | - | 1182733.3.3920_56.peg | -
BILR M16 beta-glucuronidase | BILR M16 + H2O → BILR 355 + D-glucuronate + H+ | cytosol | - | 1182733.3.3920_56.peg | -
Bosentan Glucuronide beta-glucuronidase | Bosentan Glucuronide + H2O → Bosentan + D-glucuronate + H+ | cytosol | - | 1182733.3.3920_56.peg | -
Benzoic Acid Glucuronide beta-glucuronidase | Benzoic Acid Glucuronide + H2O → benzoate + D-glucuronate + H+ | cytosol | - | 1182733.3.3920_56.peg | -
Chloramphenicol Microbiota nitroreduction, periplasmatic | Chloramphenicol [periplasm] + H+ [cytosol] + NADPH [cytosol] ⇌ H2O [cytosol] + NADP+ [cytosol] + Nitrosochloramphenicol [periplasm] | several | - | - | -
S-carboxy ibuprofen beta-glucuronidase | S-carboxy ibuprofen glucuronide + H2O → S-carboxy ibuprofen + D-glucuronate + H+ | cytosol | - | 1182733.3.3920_56.peg | -
Carbamazepine Glucuronide beta-glucuronidase | Carbamazepine Glucuronide + H2O → Carbamazepine + D-glucuronate | cytosol | - | 1182733.3.3920_56.peg | -
Cytochrome Cbb3 oxidase (Ubiquinol), periplasmatic | 4 H+ [cytosol] + 0.5 O2 [cytosol] + Ubiquinol-8 [cytosol] → H2O [cytosol] + 4 H+ [periplasm] + Ubiquinone-8 [cytosol] | several | - | - | -
CD6168 Glucuronide beta-glucuronidase | CD6168 Glucuronide + H2O → CD6168 + D-glucuronate + 2 H+ | cytosol | - | 1182733.3.3920_56.peg | -
Chloramphenicol 3-Glucuronide beta-glucuronidase | Chloramphenicol 3-Glucuronide + H2O → Chloramphenicol + D-glucuronate | cytosol | - | 1182733.3.3920_56.peg | -
Carboxycelecoxib Glucuronide beta-glucuronidase | Carboxycelecoxib Glucuronide + H2O → Carboxycelecoxib + D-glucuronate + H+ | cytosol | - | 1182733.3.3920_56.peg | -
Celecoxib Glucuronide beta-glucuronidase | Celecoxib Glucuronide + H2O → Celecoxib + D-glucuronate | cytosol | - | 1182733.3.3920_56.peg | -
Clopidogrel Acyl-Beta-D-Glucuronide beta-glucuronidase | Clopidogrel Acyl-Beta-D-Glucuronide + H2O → Clopidogrel Carboxylic Acid + D-glucuronate | cytosol | - | 1182733.3.3920_56.peg | -
cerivastatin-M1-glucuronide beta-glucuronidase | cerivastatin-M1-glucuronide + H2O → cerivastatin-M1 + D-glucuronate | cytosol | - | 1182733.3.3920_56.peg | -
cerivastatin-M23-glucuronide beta-glucuronidase | cerivastatin-M23-glucuronide + H2O → cerivastatin-M23 + D-glucuronate | cytosol | - | 1182733.3.3920_56.peg | -
Clonazepam Microbiota nitroreduction, periplasmatic | Clonazepam [periplasm] + 3 H+ [cytosol] + 3 NADPH [cytosol] ⇌ 7-Aminoclonazepam [periplasm] + 2 H2O [cytosol] + 3 NADP+ [cytosol] | several | - | - | -
Deaminated Amiodarone Glucuronide (M14) beta-glucuronidase | Deaminated Amiodarone Glucuronide (M14) + H2O → Deaminated Amiodarone (M5) + D-glucuronate | cytosol | - | 1182733.3.3920_56.peg | -
Diclofenac Acyl Glucuronide beta-glucuronidase | Diclofenac Acyl Glucuronide + H2O → Diclofenac + D-glucuronate + H+ | cytosol | - | 1182733.3.3920_56.peg | -
Di-N-Desethylamiodarone Glucuronide Conjugate (DDEA_Glc) beta-glucuronidase | Di-N-Desethylamiodarone Glucuronide Conjugate (DDEA_Glc) + H2O → Di-N-Desethylamiodarone (DDEA) + D-glucuronate | cytosol | - | 1182733.3.3920_56.peg | -
Desmethylastemozole Glucuronide beta-glucuronidase | Desmethylastemozole Glucuronide + H2O → Desmethylastemizole + D-glucuronate | cytosol | - | 1182733.3.3920_56.peg | -
Digoxin 16-Glucuronide beta-glucuronidase | Digoxin 16-Glucuronide + H2O → Digoxin + D-glucuronate + H+ | cytosol | - | 1182733.3.3920_56.peg | -
Deleobuvir Glucuronide beta-glucuronidase | Deleobuvir Glucuronide + H2O → Deleobuvir + D-glucuronate + 2 H+ | cytosol | - | 1182733.3.3920_56.peg | -
Donepezil Metabolite M11 beta-glucuronidase | Donepezil Metabolite M11 + H2O → 6-O-Desmethyldonepezil + D-glucuronate | cytosol | - | 1182733.3.3920_56.peg | -
Donepezil Metabolite M12 beta-glucuronidase | Donepezil Metabolite M12 + H2O → 5-O-Desmethyl Donepezil + D-glucuronate | cytosol | - | 1182733.3.3920_56.peg | -
Donepezil Metabolite M13 beta-glucuronidase | Donepezil Metabolite M13 + H2O → Donepezil Metabolite M9 + D-glucuronate | cytosol | - | 1182733.3.3920_56.peg | -
Donepezil Metabolite M14 beta-glucuronidase | Donepezil Metabolite M14 + H2O → Donepezil Metabolite M9 + D-glucuronate | cytosol | - | 1182733.3.3920_56.peg | -
Etravarine Dihydroxylated Glucuronide beta-glucuronidase | Etravarine Dihydroxylated Glucuronide + H2O → Etravarine Dihydroxylated (M4, M5, M6) + D-glucuronate + H+ | cytosol | - | 1182733.3.3920_56.peg | -
Dihydroxyvoriconazole Glucuronide beta-glucuronidase | Dihydroxyvoriconazole Glucuronide + H2O → Dihydroxyvoriconazole + D-glucuronate + H+ | cytosol | - | 1182733.3.3920_56.peg | -
Dextrorphan O-Glucuronide beta-glucuronidase | Dextrorphan O-Glucuronide + H2O → Dextrorphan + D-glucuronate + H+ | cytosol | - | 1182733.3.3920_56.peg | -
Efavirenz Glucuronide beta-glucuronidase | Efavirenz Glucuronide + H2O → Efavirenz + D-glucuronate + H+ | cytosol | - | 1182733.3.3920_56.peg | -
Eltrombopag Glucuronide (M2) beta-glucuronidase | Eltrombopag Glucuronide (M2) + H2O → Eltrombopag + D-glucuronate + H+ | cytosol | - | 1182733.3.3920_56.peg | -
Eltrombopag M4 (Glucuronide Conjugate) beta-glucuronidase | Eltrombopag M4 (Glucuronide Conjugate) + H2O → D-glucuronate + H+ + Sb_Y (Intermediate Of M4) | cytosol | - | 1182733.3.3920_56.peg | -
Estradiol-17-glucuronide beta-glucuronidase | 17beta-estradiol 3-glucosiduronic acid + H2O → Estradiol c + D-glucuronate + H+ | cytosol | - | 1182733.3.3920_56.peg | -
Estriol-16-glucuronide beta-glucuronidase | 16-Glucuronide-estriol + H2O → Estriol c + D-glucuronate + H+ | cytosol | - | 1182733.3.3920_56.peg | -
Estrone-3-glucuronide beta-glucuronidase | estrone 3-glucosiduronic acid + H2O → Estrone cytosol + D-glucuronate + H+ | cytosol | - | 1182733.3.3920_56.peg | -
Ezetimibe Glucuronide beta-glucuronidase | Ezetimibe Glucuronide + H2O → Ezetimibe + D-glucuronate | cytosol | - | 1182733.3.3920_56.peg | -
Cytosine Deaminase (5-Fluorocytosine) | 5-Fluorocytosine + H2O + H+ → 5-Fluorouracil + Ammonium | cytosol | - | 1182733.3.2548.peg | -
Cytosine Deaminase (5-Fluorocytosine), periplasmatic | 5-Fluorocytosine + H2O + H+ → 5-Fluorouracil + Ammonium | periplasm | - | - | -
fluvstatin-glucuronide beta-glucuronidase | fluvstatin-glucuronide + H2O → fluvastatin + D-glucuronate | cytosol | - | 1182733.3.3920_56.peg | -
des-isopropyl-dihydro-fluvastatin-tetranor-glucuronide beta-glucuronidase | des-isopropyl-dihydro-fluvastatin-tetranor-glucuronide + H2O → des-isopropyl-dihydro-fluvastatin-tetranor + D-glucuronate | cytosol | - | 1182733.3.3920_56.peg | -
Galantamine Glucuronide beta-glucuronidase | Galantamine Glucuronide + H2O → D-glucuronate + Galantamine | cytosol | - | 1182733.3.3920_56.peg | -
Gemfibrozil 1-O-Beta-Glucuronide beta-glucuronidase | Gemfibrozil 1-O-Beta-Glucuronide + H2O → D-glucuronate + Gemfibrozil + H+ | cytosol | - | 1182733.3.3920_56.peg | -
M3 Glucuronide beta-glucuronidase | M3 Glucuronide + H2O → D-glucuronate + Gemfibrozil M3 (Benzoic Acid Metabolite) + H+ | cytosol | - | 1182733.3.3920_56.peg | -
M2 Glucuronide beta-glucuronidase | M2 Glucuronide + H2O → D-glucuronate + Gemfibrozil M2 (Benzyl Alcohol Metabolite) + H+ | cytosol | - | 1182733.3.3920_56.peg | -
M1 Glucuronide beta-glucuronidase | M1 Glucuronide + H2O → D-glucuronate + Gemfibrozil M1 (4-Ring Hydroxylated Metabolite) + H+ | cytosol | - | 1182733.3.3920_56.peg | -
glucuronide-thiomethyl-acetaminophen conjugate beta-glucuronidase | glucuronide-thiomethyl-acetaminophen conjugate + H2O → D-glucuronate + thiomethyl-conjugate-acetaminophen | cytosol | - | 1182733.3.3920_56.peg | -
H+/K+ Gastric/Non-Gastric P-ATPase And ABC ATPase, periplasmatic | ATP [cytosol] + H2O [cytosol] + potassium [periplasm] → ADP [cytosol] + H+ [periplasm] + potassium [cytosol] + phosphate [cytosol] | several | 3.6.3.10, 3.6.3.12 | - | -
Hesperetin 3 7-Diglucuronide beta-glucuronidase | H2O + Hesperetin 3,7-Diglucuronide → D-glucuronate + Hesperetin 7-O-Glucuronide (Aglycone Of Hesperidin) | cytosol | - | 1182733.3.3920_56.peg | -
Hesperetin 7-O-Glucuronide (Aglycone Of Hesperidin) beta-glucuronidase | H2O + Hesperetin 7-O-Glucuronide (Aglycone Of Hesperidin) → D-glucuronate + Hesperetin | cytosol | - | 1182733.3.3920_56.peg | -
Hesperetin 3 7-Diglucuronide beta-glucuronidase | H2O + Hesperetin 3,7-Diglucuronide → D-glucuronate + Hesperetin 3-O-Glucuronide (Aglycone Of Hesperidin) | cytosol | - | 1182733.3.3920_56.peg | -
Hesperetin 3-O-Glucuronide (Aglycone Of Hesperidin) beta-glucuronidase | H2O + Hesperetin 3-O-Glucuronide (Aglycone Of Hesperidin) → D-glucuronate + Hesperetin | cytosol | - | 1182733.3.3920_56.peg | -
Hesperetin 3-O-Glucuronide 7-Sulfate beta-glucuronidase | H2O + Hesperetin 3-O-Glucuronide 7-Sulfate → D-glucuronate + H+ + Hesperetin 7-O-Sulfate | cytosol | - | 1182733.3.3920_56.peg | -
Hesperetin 7-O-Glucuronide 3-Sulfate beta-glucuronidase | H2O + Hesperetin 7-O-Glucuronide 3-Sulfate → D-glucuronate + H+ + Hesperetin 3-O-Sulfate | cytosol | - | 1182733.3.3920_56.peg | -
ibuprofen acyl glucuronide beta-glucuronidase | H2O + ibuprofen acyl glucuronide → D-glucuronate + H+ + ibuprofen-S | cytosol | - | 1182733.3.3920_56.peg | -
Indomethacin Glucuronide beta-glucuronidase | H2O + Indomethacin Glucuronide → D-glucuronate + H+ + Indomethacin | cytosol | - | 1182733.3.3920_56.peg | -
Indanyl Glucuronide M1 beta-glucuronidase | H2O + Indanyl Glucuronide M1 → D-glucuronate + H+ + Indinavir | cytosol | - | 1182733.3.3920_56.peg | -
5-aminosalicylic acid acetylation | Acetyl-CoA + Isoniazid ⇌ N-Acetylisoniazid + CoA | cytosol | - | 1182733.3.3756_48.peg | -
Isosorbide 5-Mononitrate 2-Beta-D-Glucuronide beta-glucuronidase | H2O + Isosorbide 5-Mononitrate 2-Beta-D-Glucuronide → D-glucuronate + Isosorbide 5-Mononitrate | cytosol | - | 1182733.3.3920_56.peg | -
Ketoprofen Glucuronide beta-glucuronidase | H2O + Ketoprofen Glucuronide → D-glucuronate + H+ + Ketoprofen (2-(3-Benzoylphenyl)Propionic Acid) | cytosol | - | 1182733.3.3920_56.peg | -
Losartan-N1-glucuronide beta-glucuronidase | H2O + Losartan-N1-glucuronide → D-glucuronate + H+ + Losartan | cytosol | - | 1182733.3.3920_56.peg | -
Losartan-M4 (glucuronide derivative) beta-glucuronidase | H2O + Losartan-M4 (glucuronide derivative) → D-glucuronate + H+ + Losartan-E3174/ losartan-M6 | cytosol | - | 1182733.3.3920_56.peg | -
Losartan-N2-glucuronide / Losartan-M7 beta-glucuronidase | H2O + Losartan-N2-glucuronide / Losartan-M7 → D-glucuronate + H+ + Losartan | cytosol | - | 1182733.3.3920_56.peg | -
Midazolam-glucuronide beta-glucuronidase | H2O + Midazolam-Glucuronide → D-glucuronate + H+ + Midazolam | cytosol | - | 1182733.3.3920_56.peg | -
Midazolam Glucuronide beta-glucuronidase | H2O + Midazolam Glucuronide → D-glucuronate + Midazolam | cytosol | - | 1182733.3.3920_56.peg | -
Misonidazole Glucuronide beta-glucuronidase | H2O + Misonidazole Glucuronide → D-glucuronate + Misonidazole | cytosol | - | 1182733.3.3920_56.peg | -
Morphine 3-Glucuronide beta-glucuronidase | H2O + Morphine 3-Glucuronide → D-glucuronate + H+ + Morphine | cytosol | - | 1182733.3.3920_56.peg | -
Morphine 6-Glucuronide beta-glucuronidase | H2O + Morphine 6-Glucuronide → D-glucuronate + H+ + Morphine | cytosol | - | 1182733.3.3920_56.peg | -
Metronidazole Beta-D-Glucuronide beta-glucuronidase | H2O + Metronidazole Beta-D-Glucuronide → D-glucuronate + Metronidazole | cytosol | - | 1182733.3.3920_56.peg | -
Nisoldipine (M5) Glucuronide beta-glucuronidase | H2O + Nisoldipine (M5) Glucuronide → D-glucuronate + H+ + Nisoldipine (M5) | cytosol | - | 1182733.3.3920_56.peg | -
Norverapamil Glucuronide beta-glucuronidase | H2O + H+ + Norverapamil Glucuronide → D-glucuronate + Norverapamil | cytosol | - | 1182733.3.3920_56.peg | -
beta-glucuronidase reaction product export Norverapamil, periplasmatic | Norverapamil [cytosol] → Norverapamil [periplasm] | several | - | - | -
Nitrazepam Microbiota nitroreduction, periplasmatic | 3 H+ [periplasm] + 3 NADPH [cytosol] + Nitrazepam, Benzalin, Neozepam [periplasm] ⇌ 7-Amino Nitrozepam [periplasm] + 2 H2O [periplasm] + 3 NADP+ [cytosol] | several | - | - | -
N-Hydroxylated Phenacetin Glucuronide beta-glucuronidase | N-Hydroxylated Phenacetin Glucuronide + H2O → N-Hydroxylated Phenacetin + D-glucuronate | cytosol | - | 1182733.3.3920_56.peg | -
O-Desmethylepigalantamine Glucuronide beta-glucuronidase | H2O + O-Desmethylepigalantamine Glucuronide → D-glucuronate + O-Desmethylepigalantamine | cytosol | - | 1182733.3.3920_56.peg | -
O-Desmethylgalantamine Glucuronide beta-glucuronidase | H2O + O-Desmethylgalantamine Glucuronide → D-glucuronate + O-Desmethylgalantamine | cytosol | - | 1182733.3.3920_56.peg | -
Etravarine Monohydroxylated Glucuronide (M7) beta-glucuronidase | H2O + Etravarine Monohydroxylated Glucuronide (M7) → D-glucuronate + H+ + Etravarine Monohydroxylated (M1, M2, M3) | cytosol | - | 1182733.3.3920_56.peg | -
Phenobarbital O-Glucuronide beta-glucuronidase | H2O + Phenobarbital O-Glucuronide → D-glucuronate + P-Hydroxyphenobarbital | cytosol | - | 1182733.3.3920_56.peg | -
3-(3-Hydroxyphenyl)Propionate Glucuronide beta-glucuronidase | H2O + 3-(3-Hydroxyphenyl)Propionate Glucuronide → D-glucuronate + p-hydroxyphenylpropionic acid | cytosol | - | 1182733.3.3920_56.peg | -
Phenacetin Glucuronide beta-glucuronidase | H2O + Phenacetin Glucuronide → N-Hydroxylated Phenacetin + D-glucuronate | cytosol | - | 1182733.3.3920_56.peg | -
Probenecid Acyl Beta-D-Glucuronide beta-glucuronidase | H2O + Probenecid Acyl Beta-D-Glucuronide → D-glucuronate + H+ + Probenecid | cytosol | - | 1182733.3.3920_56.peg | -
Prontosil Glucuronide beta-glucuronidase | H2O + Prontosil Glucuronide → D-glucuronate + Prontosil | cytosol | - | 1182733.3.3920_56.peg | -
Propranolol Glucuronide beta-glucuronidase | H2O + Propranolol Glucuronide → D-glucuronate + Propranolol | cytosol | - | 1182733.3.3920_56.peg | -
Paroxetine Mii Glucuronide beta-glucuronidase | H2O + Paroxetine Mii Glucuronide → D-glucuronate + H+ + Paroxetine Mii | cytosol | - | 1182733.3.3920_56.peg | -
Paroxetine Mi Glucuronide beta-glucuronidase | H2O + Paroxetine Mi Glucuronide → D-glucuronate + H+ + Paroxetine Mi | cytosol | - | 1182733.3.3920_56.peg | -
pitavastatin-glucuronide beta-glucuronidase | 2 H2O + pitavastatin-glucuronide → 2 D-glucuronate + 2 H+ + pitavastatin | cytosol | - | 1182733.3.3920_56.peg | -
pravastatin glucuronide beta-glucuronidase | H2O + pravastatin glucuronide → D-glucuronate + pravastatin | cytosol | - | 1182733.3.3920_56.peg | -
Lactam N-Glucuronide Of R406 beta-glucuronidase | H2O + Lactam N-Glucuronide Of R406 → D-glucuronate + H+ + R406 | cytosol | - | 1182733.3.3920_56.peg | -
Glucuronide R529 beta-glucuronidase | H2O + Glucuronide R529 → D-glucuronate + H+ + R529 | cytosol | - | 1182733.3.3920_56.peg | -
Regorafenib-glucuronide beta-glucuronidase | H2O + regorafenib-N-ß-glucuronide → D-glucuronate + H+ + Regorafenib | cytosol | - | 1182733.3.3920_56.peg | -
Repaglinide Acyl-Beta-D-Glucuronide beta-glucuronidase | H2O + Repaglinide Acyl-Beta-D-Glucuronide → D-glucuronate + H+ + Repaglinide | cytosol | - | 1182733.3.3920_56.peg | -
SKF 104557 Carbamyl Glucuronide beta-glucuronidase | H2O + SKF 104557 Carbamyl Glucuronide → CO2 + D-glucuronate + H+ + SKF 104557 (N-Despropyl Ropinirole) | cytosol | - | 1182733.3.3920_56.peg | -
SKF 96990 Glucuronide beta-glucuronidase | H2O + SKF 96990 Glucuronide → D-glucuronate + SKF 96990 | cytosol | - | 1182733.3.3920_56.peg | -
SKF 89124 Glucuronide beta-glucuronidase | H2O + SKF 89124 Glucuronide → D-glucuronate + Hydroxy Ropinirole | cytosol | - | 1182733.3.3920_56.peg | -
rosuvastatin-glucuronide beta-glucuronidase | 2 H2O + rosuvastatin-glucuronide → 2 D-glucuronate + 2 H+ + rosuvastatin | cytosol | - | 1182733.3.3920_56.peg | -
R-6-Hydroxywarfarin Glucuronate beta-glucuronidase | R-6-Hydroxywarfarin Glucuronate + H2O → R-6-Hydroxywarfarin + D-glucuronate + 2 H+ | cytosol | - | 1182733.3.3920_56.peg | -
R-7-Hydroxy Warfarin Glucuronate beta-glucuronidase | R-7-Hydroxy Warfarin Glucuronate + H2O → R-7-Hydroxywarfarin + D-glucuronate + 2 H+ | cytosol | - | 1182733.3.3920_56.peg | -
R-8-Hydroxywarfarin Glucuronate beta-glucuronidase | R-8-Hydroxywarfarin Glucuronate + H2O → R-8-Hydroxywarfarin + D-glucuronate + 2 H+ | cytosol | - | 1182733.3.3920_56.peg | -
SCH 488128 beta-glucuronidase | H2O + SCH 488128 → Ezetimibe + D-glucuronate | cytosol | - | 1182733.3.3920_56.peg | -
SCH 57871 Glucuronide beta-glucuronidase | H2O + SCH 57871 Glucuronide → D-glucuronate + SCH 57871 | cytosol | - | 1182733.3.3920_56.peg | -
Selenate reductase (2-demethylmenaquinone), periplasmatic | 2-Demethylmenaquinol 8 [cytosol] + selenate [periplasm] → 2-Demethylmenaquinone 8 [cytosol] + H2O [periplasm] + selenite [periplasm] | several | - | - | -
Selenate reductase (Menaquinol), periplasmatic | Menaquinol 8 [cytosol] + selenate [periplasm] → H2O [periplasm] + Menaquinone 8 [cytosol] + selenite [periplasm] | several | - | - | -
Nw 1689 Acyl Glucuronide beta-glucuronidase | H2O + Nw 1689 Acyl Glucuronide → D-glucuronate + H+ + Nw 1689 (N-Dealkylated Safinamide) | cytosol | - | 1182733.3.3920_56.peg | -
Sulfathiazole Glucuronide beta-glucuronidase | H2O + Sulfathiazole Glucuronide → D-glucuronate + Sulfathiazole | cytosol | - | 1182733.3.3920_56.peg | -
simvastatin-acyl-glucuronide beta-glucuronidase | H2O + simvastatin-acyl-glucuronide → D-glucuronate + H+ + simvastatin dihydroxy acid form | cytosol | - | 1182733.3.3920_56.peg | -
2-Sulfamoylacetylphenol Glucuronide beta-glucuronidase | H2O + 2-Sulfamoylacetylphenol Glucuronide → D-glucuronate + H+ + 2-Sulfamoylacetylphenol | cytosol | - | 1182733.3.3920_56.peg | -
SN38 glucuronide beta-glucuronidase | H2O + SN38 glucuronide → D-glucuronate + H+ + SN-38 | cytosol | - | 1182733.3.3920_56.peg | -
Sulfinpyrazone Glucuronide beta-glucuronidase | H2O + Sulfinpyrazone Glucuronide → D-glucuronate + Sulfinpyrazone | cytosol | - | 1182733.3.3920_56.peg | -
Sulfinpyrazone Sulfone Glucuronide beta-glucuronidase | H2O + Sulfinpyrazone Sulfone Glucuronide → D-glucuronate + Sulfinpyrazone Sulfone | cytosol | - | 1182733.3.3920_56.peg | -
Sitagliptin M3 (Ether Glucuronide Conjugate Of A Hydroxylated Derivative) beta-glucuronidase | H2O + Sitagliptin M3 (Ether Glucuronide Conjugate Of A Hydroxylated Derivative) → D-glucuronate + Sitagliptin | cytosol | - | 1182733.3.3920_56.peg | -
Sitagliptin M4 (N-Carbomyl Glucuronide Conjugate) beta-glucuronidase | H2O + H+ + Sitagliptin M4 (N-Carbomyl Glucuronide Conjugate) → CO2 + D-glucuronate + Sitagliptin | cytosol | - | 1182733.3.3920_56.peg | -
S-4-Hydroxywarfarin Glucuronate beta-glucuronidase | S-4-Hydroxywarfarin Glucuronate + H2O → S-4-Hydroxywarfarin + D-glucuronate + 2 H+ | cytosol | - | 1182733.3.3920_56.peg | -
S-6-Hydroxywarfarin Glucuronate beta-glucuronidase | S-6-Hydroxywarfarin Glucuronate + H2O → S-6-Hydroxywarfarin + D-glucuronate + 2 H+ | cytosol | - | 1182733.3.3920_56.peg | -
N-(2-Methyl-3-Chlorophenyl)-Anthranilic Acid beta-glucuronidase | H2O + N-(2-Methyl-3-Chlorophenyl)-Anthranilic Acid → D-glucuronate + H+ + Tolfenamic Acid | cytosol | - | 1182733.3.3920_56.peg | -
Troglitazone Glucuronide beta-glucuronidase | H2O + Troglitazone Glucuronide → D-glucuronate + Troglitazone | cytosol | - | 1182733.3.3920_56.peg | -
NAD(P) transhydrogenase, periplasmatic | 2 H+ [periplasm] + NADH [cytosol] + NADP+ [cytosol] → 2 H+ [cytosol] + NAD+ [cytosol] + NADPH [cytosol] | several | 1.6.1.1 | - | -
N-(2-Hydroxymethyl-3-Chlorophenyl)-Anthranilic Acid beta-glucuronidase | H2O + N-(2-Hydroxymethyl-3-Chlorophenyl)-Anthranilic Acid → D-glucuronate + H+ + Tolfenamic Acid 2 | cytosol | - | 1182733.3.3920_56.peg | -
N-(2-Hydroxymethyl-3-Chloro-4-Hydroxyphenyl)-Anthranilic Acid beta-glucuronidase | H2O + N-(2-Hydroxymethyl-3-Chloro-4-Hydroxyphenyl)-Anthranilic Acid → D-glucuronate + H+ + Tolfenamic Acid 2A | cytosol | - | 1182733.3.3920_56.peg | -
N-(2-Formyl-3-Chlorophenyl) Anthranilic Acid beta-glucuronidase | H2O + N-(2-Formyl-3-Chlorophenyl) Anthranilic Acid → D-glucuronate + H+ + Tolfenamic Acid 3 | cytosol | - | 1182733.3.3920_56.peg | -
Tolfenamic Acid M4A beta-glucuronidase | H2O + Tolfenamic Acid M4A → D-glucuronate + H+ + Tolfenamic Acid 1A | cytosol | - | 1182733.3.3920_56.peg | -
N-(2-Methyl-3- Chloro-4-Hydroxyphenyl)-Anthranilic Acid beta-glucuronidase | H2O + N-(2-Methyl-3- Chloro-4-Hydroxyphenyl)-Anthranilic Acid → D-glucuronate + H+ + Tolfenamic Acid 1A | cytosol | - | 1182733.3.3920_56.peg | -
Tolfenamic Acid M5A beta-glucuronidase | H2O + Tolfenamic Acid M5A → D-glucuronate + Tolfenamic Acid 1B | cytosol | - | 1182733.3.3920_56.peg | -
Tolfenamic Acid M5B beta-glucuronidase | H2O + Tolfenamic Acid M5B → D-glucuronate + N-(2-Methyl-3-Chloro-5-Hydroxyphenyl)-Anthranilic Acid | cytosol | - | 1182733.3.3920_56.peg | -
N-(2-Methyl-3-Chloro-5-Hydroxyphenyl)-Anthranilic Acid beta-glucuronidase | H2O + N-(2-Methyl-3-Chloro-5-Hydroxyphenyl)-Anthranilic Acid → D-glucuronate + H+ + Tolfenamic Acid 1B | cytosol | - | 1182733.3.3920_56.peg | -
N-(2-Carboxy-3-Chlorophenyl)-Anthranilic Acid beta-glucuronidase | H2O + N-(2-Carboxy-3-Chlorophenyl)-Anthranilic Acid → D-glucuronate + H+ + Tolfenamic Acid 4 | cytosol | - | 1182733.3.3920_56.peg | -
N-(2-Methyl-3-Chloro-4-Metoxyphenyl)-Anthranilic Acid beta-glucuronidase | H2O + N-(2-Methyl-3-Chloro-4-Metoxyphenyl)-Anthranilic Acid → D-glucuronate + H+ + Tolfenamic Acid 1X | cytosol | - | 1182733.3.3920_56.peg | -
Telmisartan Glucuronide beta-glucuronidase | H2O + Telmisartan Glucuronide → D-glucuronate + H+ + Telmisartan | cytosol | - | 1182733.3.3920_56.peg | -
Tolcapone N-Acetyl Amino Glucuronide beta-glucuronidase | H2O + Tolcapone N-Acetyl Amino Glucuronide → D-glucuronate + Tolcapone N-Acetyl Amino Metabolite | cytosol | - | 1182733.3.3920_56.peg | -
Tolcapone Amine Glucuronide beta-glucuronidase | H2O + Tolcapone Amine Glucuronide → D-glucuronate + Tolcapone Amine Derivative | cytosol | - | 1182733.3.3920_56.peg | -
Tolcapone 3-Beta-D-Glucuronide beta-glucuronidase | H2O + Tolcapone 3-Beta-D-Glucuronide → D-glucuronate + Tolcapone | cytosol | - | 1182733.3.3920_56.peg | -
Tempol 1-O-Glucuronide And 4-O-Glucoside beta-glucuronidase | H2O + Tempol 1-O-Glucuronide And 4-O-Glucoside → D-glucuronate + H+ + Tempol 4-O-Glucoside | cytosol | - | 1182733.3.3920_56.peg | -
Tempol 4-O-Glucuronide beta-glucuronidase | H2O + Tempol 4-O-Glucuronide → D-glucuronate + H+ + Tempol Hydroxylamine | cytosol | - | 1182733.3.3920_56.peg | -
thiomethyl-sulphoxide-acetaminophen-glucuronide beta-glucuronidase | H2O + thiomethyl-sulphoxide-acetaminophen-glucuronide → D-glucuronate + thiomethyl-sulphoxide-conjugate-acetaminophen | cytosol | - | 1182733.3.3920_56.peg | -
Eltrombopag M3 (Glucuronide Conjugate) beta-glucuronidase | 2 S-Adenosyl-L-homocysteine + Eltrombopag M3 (Glucuronide Conjugate) + 4 H+ + 2 NADH → 2 S-Adenosyl-L-methionine + D-glucuronate + 2 NAD+ + Sb-611855 (Intermediate Of M3) | cytosol | - | 1182733.3.3920_56.peg | -
glucuronide-conjugate of 3-methoxy-acetaminophen beta-glucuronidase | S-Adenosyl-L-methionine + glucuronide-conjugate of 3-methoxy-acetaminophen + H2O → 3-methoxy-acetaminophen + S-Adenosyl-L-homocysteine + D-glucuronate + H+ | cytosol | - | 1182733.3.3920_56.peg | -

Subsystem: Drug metabolism